Bacterial secretion system - Polaribacter sp. MED152
KEGG pathway pom03070
Organism: Polaribacter sp. MED152 (Prokaryotes > Bacteria > Bacteroidota > Polaribacter)
The steps and any description are KEGG's general ones. This genome's genes are matched to them by orthology.
Class: Environmental Information Processing > Membrane transport

Gram-negative bacteria secrete a wide range of proteins whose functions include biogenesis of organelles, such as pilli and flagella, nutrient acquisition, virulence, and efflux of drugs and other toxins. Six distinct secretion systems have been shown to mediate protein export through the inner and outer membranes of Gram-negative bacteria. These pathways are highly conserved throughout the Gram-negative bacterial species. In Gram-positive bacteria, secreted proteins are commonly translocated across the single membrane by the Sec pathway or the two-arginine (Tat) pathway.

## Genes
* MED152_06740: outer membrane efflux protein [K12340]
* MED152_10535: outer membrane efflux protein [K12340]
* secD (MED152_12119): protein-export membrane protein SecD [K12257]
* secG (MED152_11259): preprotein translocase SecG subunit [K03075]
* secY (MED152_12579): preprotein translocase SecY subunit [K03076]
* yajC (MED152_00635): preprotein translocase subunit [K03210]
* MED152_13299: 60Kd inner membrane protein [K03217]
* secA (MED152_00760): preprotein translocase SecA subunit [K03070; EC 7.4.2.8]
* ftsY (MED152_03965): signal recognition particle-docking protein FtsY [K03110]
* ffh (MED152_01160): signal recognition 54 kDa protein (SRP54) [K03106; EC 3.6.5.4]
* MED152_08785: Sec-independent protein translocase [K03116]
* MED152_08885: MttA/Hcf106 family protein [K03116]
* tatC (MED152_02445): protein-export membrane protein [K03118]
